A KEGG organism pathway
Organism: Shinella sp. XGS7 (Prokaryotes > Bacteria > Alphaproteobacteria > Shinella)
Derived from the reference map by orthology, which does not show that the pathway is active here.
Only part of this genome's gene assignments is listed here.

## Reactions
- Malonyl-CoA + Acyl-carrier protein => Malonyl-[acyl-carrier protein]. Malonyl-CoA + Acyl-carrier protein <=> CoA + Malonyl-[acyl-carrier protein] (R01626, EC 2.3.1.39). Catalysed by [acyl-carrier-protein] S-malonyltransferase: fabD (LHJ69_10265).
- Apo-[acyl-carrier protein] => Acyl-carrier protein. CoA + Apo-[acyl-carrier protein] <=> Adenosine 3',5'-bisphosphate + Acyl-carrier protein (R01625, EC 2.7.8.7). Catalysed by holo-[acyl-carrier protein] synthase: acpS (LHJ69_10345).

The pathway described above: Mycolic acid biosynthesis - Shinella sp. XGS7
KEGG pathway shin00074
Class: Metabolism > Lipid metabolism

Mycolic acids are alpha-alkyl, beta-hydroxy long-chain fatty acids, which are essential components of the cell walls of mycobacteria and related bacteria such as Nocardia and Rhodococcus. The structures of mycolic acids are composed of a meromycolic chain and an alpha-branch. Functional groups and carbon chain lengths vary depending on the genus, species and strain levels of bacteria. Corynebacteria also synthesize mycolic acids, called corynomycolic acids, which are shorter and less modified than mycobacterial mycolic acids. In mycobacteria, the biosynthetic pathway starts with de novo synthesis and elongation of fatty acids by FAS I and FAS II, respectively. FAS II products undergo further elongation, desaturation and modification to produce meromycolic acids, while carboxylation of very-long-chain acyl-CoA further elongated by FAS I yields carboxyacyl-CoA (alpha-branch). Mycolic beta-ketoester formed by condensation of the activated meromycolic chain and the carboxylated acyl chain, upon reduction, leads to the mature mycolate, TMM (trehalose monomycolate). Mycolyltransferase (Ag85) then catalyzes the transfer of a mycolate from TMM to the cell wall arabinogalactan and to other TMMs to form mAGP and TDM (trehalose dimycolate), respectively.
